Bile acid metabolism in Enterococcus sp GMD5E
Subsystem of AGORA2 Enterococcus sp GMD5E, a genome-scale metabolic model of Enterococcus sp GMD5E, version 2.01. It holds 4 reactions and 2 genes.

reaction | equation | compartment | EC | gene rule | PMID
GCDCHOLBHSe: Glycochenodeoxycholate hydrolysis by bile salt hydrolase (EC 3.5.1.24) | glycochenodeoxycholate + Water → chenodeoxycholate + Glycine + proton | extracellular space | - | 1169669.3.1157_18.peg or 1169669.3.2178_18.peg | -
GCHOLBHSe: Glycocholate hydrolysis by bile salt hydrolase (EC 3.5.1.24) | glycocholate + Water → Cholate + Glycine + proton | extracellular space | - | 1169669.3.1157_18.peg or 1169669.3.2178_18.peg | -
TCDCHOLBHSe: Taurochenodeoxycholate hydrolysis by bile salt hydrolase (EC 3.5.1.24, EC 3.5.1.74) | Water + taurochenodeoxycholate → chenodeoxycholate + proton + Taurine | extracellular space | - | 1169669.3.1157_18.peg or 1169669.3.2178_18.peg | -
TCHOLBHSe: Taurocholate hydrolysis by bile salt hydrolase (EC 3.5.1.24) | Water + taurocholate → Cholate + proton + Taurine | extracellular space | - | 1169669.3.1157_18.peg or 1169669.3.2178_18.peg | -